AGORA2 Helicobacter pylori Puno135: Biotin metabolism
Organism: Helicobacter pylori Puno135
8 reactions and 8 genes.
Reactions are grouped by the subsystem they have in other AGORA2 strains.

reaction | equation | compartment | EC | gene rule | PMID
8-amino-7-oxononanoate synthase | L-alanine + H+ + Pimeloyl-CoA ⇌ 8-Amino-7-oxononanoate + CO2 + CoA | cytoplasm | 2.3.1.47 | - | -
adenosylmethionine-8-amino-7-oxononanoate transaminase | 8-Amino-7-oxononanoate + S-Adenosyl-L-methionine ⇌ S-Adenosyl-4-methylthio-2-oxobutanoate + 7,8-Diaminononanoate | cytoplasm | 2.6.1.62 | 1055529.4.962.peg | -
dethiobiotin synthase | ATP + CO2 + 7,8-Diaminononanoate → ADP + Dethiobiotin + 3 H+ + phosphate | cytoplasm | 6.3.3.3 | 1055529.4.27.peg | -
Biotin synthase | S-Adenosyl-L-methionine + Dethiobiotin + Sulfur → Biotin + 5-Deoxyadenosine + H+ + L-methionine | cytoplasm | 2.8.1.6 | 1055529.4.1412.peg | -
Biotin sulfoxide reductase | d-biotin d-sulfoxide + H+ + NADH → Biotin + H2O + NAD+ | cytoplasm | 1.-.-.- | WP_000028301.1 or HPPN135_RS05170 | -
Biotin sulfoxide reductase | d-biotin d-sulfoxide + H+ + NADPH → Biotin + H2O + NADP+ | cytoplasm | 1.-.-.- | WP_000028301.1 or HPPN135_RS05170 | -
biotin-carboxyl-carrier-protein:carbon-dioxide ligase (ADP-forming) | Holocarboxylase (biotin covalent bound to Lys residue of apoC) + ATP + Bicarbonate → ADP + Carboxybiotin-carboxyl-carrier protein + H+ + phosphate | cytoplasm | - | HPPN135_RS05390 and unknown gene and HPPN135_RS05385 and unknown gene | -
Malonyl-CoA methyltransferase BioC | S-Adenosyl-L-methionine + Malonyl-CoA → S-Adenosyl-L-homocysteine + Malonyl-CoA methyl ester | cytoplasm | 2.1.1.197 | 1055529.4.1279_2.peg | -